Purine conversions in Desulfovibrio desulfuricans
Subsystem of Desulfovibrio desulfuricans G20 SEED model (ModelSEED/ProjectNotebooks), a genome-scale metabolic model of Desulfovibrio desulfuricans. It holds 16 reactions and 9 genes.

- H2O + dGMP => Phosphate + H+ + Deoxyguanosine in the cytosol. 2'-Deoxyguanosine 5'-monophosphate phosphohydrolase (EC 3.1.3.5), encoded by peg.124.
- ATP + dAMP <=> ADP + dADP in the cytosol. ATP:AMP phosphotransferase (EC 2.7.4.3), encoded by peg.2311.
- H2O + dAMP => Phosphate + H+ + Deoxyadenosine in the cytosol. 2'-Deoxyadenosine 5'-monophosphate phosphohydrolase (EC 3.1.3.5), encoded by peg.124.
- PRPP + HYXN => PPi + IMP in the cytosol. IMP:pyrophosphate phosphoribosyltransferase (EC 2.4.2.8), encoded by peg.2072.
- GTP + L-Aspartate + IMP => Phosphate + GDP + 2 H+ + Adenylosuccinate in the cytosol. IMP:L-aspartate ligase (GDP-forming) (EC 6.3.4.4), encoded by peg.832.
- Adenylosuccinate <=> AMP + Fumarate in the cytosol. N6-(1,2-Dicarboxyethyl)AMP AMP-lyase (EC 4.3.2.2), encoded by peg.3160.
- H2O + NAD + IMP <=> NADH + H+ + XMP in the cytosol. IMP:NAD+ oxidoreductase (EC 1.1.1.205), encoded by peg.678.
- H2O + ATP + L-Glutamine + XMP => PPi + AMP + L-Glutamate + H+ + GMP in the cytosol. Xanthosine-5'-phosphate:L-glutamine amido-ligase (AMP-forming) (EC 6.3.5.2), encoded by peg.677.
- H2O + GMP => Phosphate + H+ + Guanosine in the cytosol. Guanosine 5'-monophosphate phosphohydrolase (EC 3.1.3.5), encoded by peg.124.
- H2O + XMP => Phosphate + H+ + Xanthosine in the cytosol. Xanthosine 5'-phosphate phosphohydrolase (EC 3.1.3.5), encoded by peg.124.
- H2O + IMP => Phosphate + H+ + Inosine in the cytosol. Inosine 5'-monophosphate phosphohydrolase (EC 3.1.3.5), encoded by peg.124.
- PRPP + XAN => PPi + XMP in the cytosol. XMP:pyrophosphate phosphoribosyltransferase (EC 2.4.2.8), encoded by peg.2072 or peg.713.
- H2O + AMP => Phosphate + H+ + Adenosine in the cytosol. Adenosine 5'-monophosphate phosphohydrolase (EC 3.1.3.5), encoded by peg.124.
- ATP + AMP <=> 2 ADP in the cytosol. ATP:AMP phosphotransferase (EC 2.7.4.3), encoded by peg.2311.
- ATP + GDP <=> ADP + GTP in the cytosol. ATP:nucleoside-diphosphate phosphatransferase (EC 2.7.4.6), encoded by peg.646.
- PRPP + Guanine => PPi + GMP in the cytosol. GMP:pyrophosphate phosphoribosyltransferase (EC 2.4.2.7), encoded by peg.2072 or peg.713.